NAD metabolism in Salmonella enterica subsp enterica serovar Paratyphi A str ZJ98 53
Subsystem of AGORA2 Salmonella enterica subsp enterica serovar Paratyphi A str ZJ98 53, a genome-scale metabolic model of Salmonella enterica subsp enterica serovar Paratyphi A str ZJ98 53, version 2.01. It holds 18 reactions and 19 genes.

1. L-aspartate oxidase, EC 1.4.3.16
   L-aspartate + Water + O2 => Hydrogen peroxide + Ammonium + Oxaloacetate  (cytosol)
   Genes: ZJSPA_RS08080
   MetaNetX MNXR81763

2. L-aspartate oxidase, EC 1.4.3.16
   L-aspartate + Fumarate => proton + Iminoaspartate + Succinate  (cytosol)

3. quinolinate synthase, EC 4.1.99.-
   Dihydroxyacetone phosphate + Iminoaspartate => 2 Water + hydrogenphosphate + quinolinate(2-)  (cytosol)
   Genes: 1072572.3.2074.peg
   MetaNetX MNXR84092

4. Nicotinate-Nucleotide Diphosphorylase (Carboxylating), EC 2.4.2.19
   2 proton + 5-Phospho-alpha-D-ribose 1-diphosphate + quinolinate(2-) => Carbon dioxide + Nicotinate D-ribonucleotide + Diphosphate  (cytosol)
   Genes: 1072572.3.100.peg
   Rhea 12736; KEGG R03348; MetaNetX MNXR101980

5. Nicotinate-Nucleotide Adenylyltransferase, EC 2.7.7.1, 2.7.7.18
   ATP + proton + Nicotinate D-ribonucleotide => Deamino-NAD+ + Diphosphate  (cytosol)
   Genes: 1072572.3.2176_4.peg
   Rhea 22863; KEGG R03005; MetaNetX MNXR101978

6. NAD synthase (nh3), EC 6.3.1.5, 6.3.5.1
   ATP + Deamino-NAD+ + Ammonium => AMP + proton + Nicotinamide adenine dinucleotide + Diphosphate  (cytosol)
   Genes: 1072572.3.1587.peg
   Rhea 21191; KEGG R00189; MetaNetX MNXR101897

7. Nicotinate-nucleotide dimethylbenzimidazole phosphoribosyltransferase, EC 2.4.2.21
   5,6-Dimethylbenzimidazole + Nicotinate D-ribonucleotide => N1-(5-Phospho-alpha-D-ribosyl)-5,6-dimethylbenzimidazole + proton + Nicotinate  (cytosol)
   Genes: ZJSPA_RS10685
   MetaNetX MNXR3837

8. NAPRTase, EC 2.4.2.11
   proton + Nicotinate + 5-Phospho-alpha-D-ribose 1-diphosphate => Nicotinate D-ribonucleotide + Diphosphate  (cytosol)
   Genes: ZJSPA_RS14865
   MetaNetX MNXR101910

9. Nicotinate D-Ribonucleotide Phosphohydrolase, EC 3.1.3.-, 3.1.3.5
   Water + Nicotinate D-ribonucleotide => Nicotinate D-ribonucleoside + hydrogenphosphate  (cytosol)
   Genes: ZJSPA_RS24520 or ZJSPA_RS26705 or ZJSPA_RS16820
   Rhea 30938; KEGG R03346; MetaNetX MNXR102027

10. nucleotide phosphatase, EC 2.4.2.1
   proton + Nicotinate + alpha-D-Ribose 1-phosphate <=> Nicotinate D-ribonucleoside + hydrogenphosphate  (cytosol)
   Genes: ZJSPA_RS26425
   MetaNetX MNXR3856

11. L-aspartate oxidase, EC 1.4.3.16
   L-aspartate + O2 => Hydrogen peroxide + proton + Iminoaspartate  (cytosol)
   Genes: 1072572.3.232.peg
   MetaNetX MNXR81767

12. NAD Kinase, EC 2.7.1.23
   ATP + Nicotinamide adenine dinucleotide => ADP + proton + Nicotinamide adenine dinucleotide phosphate  (cytosol)
   Genes: ZJSPA_RS17995
   Rhea 18632; KEGG R00104; MetaNetX MNXR101882

13. NAD kinase (dTTP), EC 2.7.1.23
   dTTP + Nicotinamide adenine dinucleotide => dTDP + proton + Nicotinamide adenine dinucleotide phosphate  (cytosol)
   Genes: ZJSPA_RS17995
   MetaNetX MNXR94325

14. nicotinamide-nucleotide adenylyltransferase, EC 2.7.7.1, 2.7.7.18
   ATP + proton + NMN => Nicotinamide adenine dinucleotide + Diphosphate  (cytosol)
   Genes: ZJSPA_RS26455
   Rhea 21363; KEGG R00137; MetaNetX MNXR95841

15. NMN phosphatase, EC 3.1.3.2
   ADP + proton + NMN => ATP + N-Ribosylnicotinamide  (cytosol)
   Genes: ZJSPA_RS26455
   MetaNetX MNXR4644

16. Purine-Nucleoside Phosphorylase, EC 2.4.2.-, 2.4.2.1
   hydrogenphosphate + N-Ribosylnicotinamide <=> proton + Nicotinamide + alpha-D-Ribose 1-phosphate  (cytosol)
   Genes: ZJSPA_RS26425 or ZJSPA_RS23485
   KEGG R02294; MetaNetX MNXR103048

17. nicotinamidase, EC 3.5.1.19
   Water + Nicotinamide => Nicotinate + Ammonium  (cytosol)
   Genes: ZJSPA_RS13760
   MetaNetX MNXR83458

18. NAD(P) transhydrogenase (B-specific), EC 1.6.1.1
   Nicotinamide adenine dinucleotide + Nicotinamide adenine dinucleotide phosphate - reduced <=> Nicotinamide adenine dinucleotide - reduced + Nicotinamide adenine dinucleotide phosphate  (cytosol)
   Genes: ZJSPA_RS24595 or ZJSPA_RS12965 or ZJSPA_RS12960
   MetaNetX MNXR3771

Genes: ZJSPA_RS08080, 1072572.3.232.peg, ZJSPA_RS17995, 1072572.3.1587.peg, ZJSPA_RS14865, ZJSPA_RS26455, ZJSPA_RS13760, 1072572.3.2176_4.peg, ZJSPA_RS10685, 1072572.3.100.peg, ZJSPA_RS26425, ZJSPA_RS24520, ZJSPA_RS26705, ZJSPA_RS16820, ZJSPA_RS23485, 1072572.3.2074.peg, ZJSPA_RS24595, ZJSPA_RS12965, ZJSPA_RS12960